AGORA2 Staphylococcus aureus subsp aureus 21236: Lysine metabolism
Organism: Staphylococcus aureus subsp aureus 21236
8 reactions and 8 genes.

1. 4-hydroxy-tetrahydrodipicolinate synthase (4HTHDS)
   L-Aspartate 4-semialdehyde + Pyruvate <-> 4-hydroxy-tetrahydrodipicolinate + H2O + H+  (cytosol)
   Genes: 904739.3.2385.peg

2. 4-hydroxy-tetrahydrodipicolinate reductase (4HTHDR)
   4-hydroxy-tetrahydrodipicolinate + H+ + NADH <-> H2O + NAD+ + 2,3,4,5-Tetrahydrodipicolinate  (cytosol)
   Genes: 904739.3.2386.peg

3. L,L-diaminopimelate aminotransferase (irreversible) (26DAPLLATi)
   L-glutamate + H2O + H+ + 2,3,4,5-Tetrahydrodipicolinate -> LL-2,6-Diaminoheptanedioate + 2-Oxoglutarate  (cytosol)
   Genes: 904739.3.2387.peg

4. diaminopimelate epimerase (DAPE), EC 5.1.1.7
   LL-2,6-Diaminoheptanedioate <-> meso-2,6-Diaminoheptanedioate  (cytosol)
   Genes: SA21236_RS16040

5. diaminopimelate decarboxylase (DAPDC), EC 4.1.1.20
   meso-2,6-Diaminoheptanedioate + H+ -> CO2 + L-lysine  (cytosol)
   Genes: 904739.3.751_21.peg

6. lysine decarboxylase (LYSDC), EC 4.1.1.18
   H+ + L-lysine -> 1,5-Diaminopentane + CO2  (cytosol)
   Genes: SA21236_RS10160

7. Acetyl-L,L-diaminopimelate aminotransferase (ACEDIPIT), EC 2.6.1.-
   2-Oxoglutarate + N6-Acetyl-LL-2,6-diaminoheptanedioate <-> N Acetyl L 2 amino 6 oxopimelate + L-glutamate  (cytosol)
   Genes: 904739.3.2388.peg

8. N-acetyl-L,L-diaminopimelate deacetylase irreversible (DAPDAi)
   H2O + N6-Acetyl-LL-2,6-diaminoheptanedioate -> LL-2,6-Diaminoheptanedioate + Acetate  (cytosol)
   Genes: 904739.3.2389_18.peg

Genes: 904739.3.2387.peg, 904739.3.2386.peg, 904739.3.2385.peg, 904739.3.2388.peg, 904739.3.2389_18.peg, 904739.3.751_21.peg, SA21236_RS16040, SA21236_RS10160